Nitrogen metabolism in Clostridium polynesiense MS1
Subsystem of EMBL GEMs Clostridium polynesiense MS1, a genome-scale metabolic model of Clostridium polynesiense MS1. It holds 7 reactions and 7 genes.
The model file names no subsystems; reactions are grouped by the subsystem or pathway that their identifiers have in BiGG, VMH, KEGG or MetaCyc, so a group may be only a fragment of its pathway.

1. Agmatine deaminase, EC 3.5.3.12
   Agmatine + H2O → H+ + Ammonium + N-Carbamoylputrescine  (cytosol)

2. N-carbamoylputrescine amidohydrolase
   2 H+ + 2 H2O + N-Carbamoylputrescine → Bicarbonate + Ammonium + Putrescine  (cytosol)
   Genes: WP_040214607.1

3. Allantoinase, EC 3.5.2.5
   Allantoin + H2O → Allantoate + H+  (cytosol)
   Genes: WP_040214513.1

4. Carbamate kinase, EC 2.7.2.2
   ATP + CO2 + Ammonium ⇌ ADP + Carbamoyl phosphate + 2 H+  (cytosol)
   Genes: WP_040211561.1

5. Nitric oxide reductase (rubredoxin)
   2 H+ + 2 Nitric oxide + 2 Rubredoxin reduced → H2O + Nitrous oxide + 2 Rubredoxin oxidized  (cytosol)
   Genes: (WP_040210278.1 and WP_040212193.1) or (WP_040212113.1 and WP_040212193.1)

6. Nitrous oxide reductase (nadh), EC 1.7.99.6
   H+ + Nitrous oxide + NADH → H2O + NAD+ + Nitrogen  (cytosol)
   Genes: WP_040212646.1

7. Ureidoglycolate hydrolase, EC 3.5.3.19
   2 H+ + H2O + (-)-Ureidoglycolate → CO2 + Glyoxylate + 2 Ammonium  (cytosol)

Genes: WP_040214513.1, WP_040211561.1, WP_040214607.1, WP_040212646.1, WP_040210278.1, WP_040212193.1, WP_040212113.1